Nicotinate and nicotinamide metabolism - Bacteroides fragilis BOB25
KEGG pathway bfb00760
Organism: Bacteroides fragilis BOB25 (Prokaryotes > Bacteria > Bacteroidota > Bacteroides)
Genes are placed on KEGG's reference pathway by orthology. The organism may not use every step.
Class: Metabolism > Metabolism of cofactors and vitamins

NAD biosynthesis, aspartate => quinolinate => NAD (module M00115, complete in this genome)
1. L-Aspartate => Iminoaspartate. L-Aspartate + Oxygen <=> Iminoaspartate + Hydrogen peroxide (R00481, EC 1.4.3.16). Catalysed by L-aspartate oxidase: VU15_21405.
2. Iminoaspartate => Quinolinate. Quinolinate + 2 H2O + Orthophosphate <=> Iminoaspartate + Glycerone phosphate (R04292, EC 2.5.1.72). Catalysed by quinolinate synthase: VU15_21300.
3. Quinolinate => Nicotinate D-ribonucleotide. Nicotinate D-ribonucleotide + Diphosphate + CO2 <=> Quinolinate + 5-Phospho-alpha-D-ribose 1-diphosphate (R03348, EC 2.4.2.19). Catalysed by nicotinate-nucleotide pyrophosphorylase (carboxylating): VU15_06150.
4. Nicotinate D-ribonucleotide <=> Deamino-NAD+. ATP + Nicotinate D-ribonucleotide <=> Diphosphate + Deamino-NAD+ (R03005, EC 2.7.7.18). Catalysed by nicotinate-nucleotide adenylyltransferase: VU15_16605.
5. Deamino-NAD+ => NAD+. ATP + Deamino-NAD+ + L-Glutamine + H2O <=> AMP + Diphosphate + NAD+ + L-Glutamate (R00257, EC 6.3.5.1). Catalysed by NAD+ synthase (glutamine-hydrolysing): VU15_13595.

Further reactions
  Nicotinate D-ribonucleotide <=> Nicotinate. Nicotinate D-ribonucleotide + Diphosphate + ADP + Orthophosphate <=> Nicotinate + 5-Phospho-alpha-D-ribose 1-diphosphate + ATP + H2O + H+ (R01724, EC 6.3.4.21). Catalysed by nicotinate phosphoribosyltransferase: VU15_15795.
  Nicotinate D-ribonucleotide => Nicotinate D-ribonucleoside. Nicotinate D-ribonucleotide + H2O <=> Nicotinate D-ribonucleoside + Orthophosphate (R03346, EC 3.1.3.5). Catalysed by 5'-nucleotidase: VU15_01995; 5'/3'-nucleotidase: VU15_03220.
  Nicotinate D-ribonucleoside <=> Nicotinate. Nicotinate D-ribonucleoside + Orthophosphate <=> Nicotinate + alpha-D-Ribose 1-phosphate + H+ (R02295, EC 2.4.2.1). Catalysed by purine-nucleoside phosphorylase: VU15_15455.
  Deamino-NAD+ => Nicotinate D-ribonucleotide. Deamino-NAD+ + H2O <=> AMP + Nicotinate D-ribonucleotide (R03004, EC 3.6.1.22). Catalysed by NAD+ diphosphatase: VU15_06235.
  NAD+ => Nicotinamide D-ribonucleotide. NAD+ + H2O <=> AMP + Nicotinamide D-ribonucleotide (R00103, EC 3.6.1.22). Catalysed by NAD+ diphosphatase: VU15_06235.
  Nicotinamide D-ribonucleotide <=> NAD+. ATP + Nicotinamide D-ribonucleotide <=> Diphosphate + NAD+ (R00137, EC 2.7.7.18). Catalysed by nicotinate-nucleotide adenylyltransferase: VU15_16605.
  NAD+ => NADP+. ATP + NAD+ <=> ADP + NADP+ (R00104, EC 2.7.1.23). Catalysed by NAD+ kinase: VU15_17805.
  NAD+ => Nicotinamide. NAD+ + Histone N6-acetyl-L-lysine + H2O <=> Nicotinamide + Histone-L-lysine + O-Acetyl-ADP-ribose + H+ (R10633, EC 2.3.1.286). Catalysed by NAD-dependent protein deacetylase/lipoamidase: VU15_20925.
  NAD+ => Nicotinamide. NAD+ + Protein N6-acetyl-L-lysine + H2O <=> Nicotinamide + Protein lysine + O-Acetyl-ADP-ribose + H+ (R10634, EC 2.3.1.286). Catalysed by NAD-dependent protein deacetylase/lipoamidase: VU15_20925.
  Nicotinamide D-ribonucleotide => Nicotinamide-beta-riboside. Nicotinamide D-ribonucleotide + H2O <=> Nicotinamide-beta-riboside + Orthophosphate (R02323, EC 3.1.3.5). Catalysed by 5'-nucleotidase: VU15_01995; 5'/3'-nucleotidase: VU15_03220.
  Nicotinamide-beta-riboside <=> Nicotinamide. Nicotinamide-beta-riboside + Orthophosphate <=> Nicotinamide + alpha-D-Ribose 1-phosphate (R02294, EC 2.4.2.1). Catalysed by purine-nucleoside phosphorylase: VU15_15455.

Modules complete in this genome
  NAD biosynthesis, aspartate => quinolinate => NAD (M00115)
